Peptide metabolism in Escherichia coli P0304816 12
Subsystem of AGORA2 Escherichia coli P0304816 12, a genome-scale metabolic model of Escherichia coli P0304816 12, version 2.01. It holds 18 reactions and 8 genes.

reaction | equation | compartment | EC | gene rule | PMID
Hydrolysis of L-alanyl-L-aspartate | L-alanyl-L-aspartate + H2O ⇌ L-alanine + L-aspartate | cytosol | 3.4.11.23 | ECP030481612_RS00655 or ECP030481612_RS23470 or ECP030481612_RS12765 or ECP030481612_RS11315 or ECP030481612_RS01085 or ECP030481612_RS04375 or ECP030481612_RS13470 or (ECP030481612_RS04375 or ECP030481612_RS24090) | -
Hydrolysis of L-alanyl-L-glutamine | L-alanyl-L-glutamine + H2O ⇌ L-alanine + L-glutamine | cytosol | 3.4.11.23 | ECP030481612_RS00655 or ECP030481612_RS23470 or ECP030481612_RS12765 or ECP030481612_RS11315 or ECP030481612_RS01085 or ECP030481612_RS04375 or ECP030481612_RS13470 or (ECP030481612_RS24090 or ECP030481612_RS04375) | -
Hydrolysis of L-alanyl-L-glutamate | L-alanyl-L-glutamate + H2O ⇌ L-alanine + L-glutamate | cytosol | 3.4.11.23 | ECP030481612_RS00655 or ECP030481612_RS23470 or ECP030481612_RS12765 or ECP030481612_RS11315 or ECP030481612_RS01085 or ECP030481612_RS04375 or ECP030481612_RS13470 or (ECP030481612_RS24090 or ECP030481612_RS04375) | -
Hydrolysis of L-alanylglycine | L-alanylglycine + H2O ⇌ L-alanine + Glycine | cytosol | 3.4.11.23 | ECP030481612_RS00655 or ECP030481612_RS23470 or ECP030481612_RS12765 or ECP030481612_RS11315 or ECP030481612_RS01085 or ECP030481612_RS04375 or ECP030481612_RS13470 or (ECP030481612_RS24090 or ECP030481612_RS04375) | -
Hydrolysis of L-alanyl-L-histidine | L-alanyl-L-histidine + H2O ⇌ L-alanine + L-histidine | cytosol | 3.4.11.23 | ECP030481612_RS00655 or ECP030481612_RS23470 or ECP030481612_RS12765 or ECP030481612_RS11315 or ECP030481612_RS01085 or ECP030481612_RS04375 or ECP030481612_RS13470 or (ECP030481612_RS04375 or ECP030481612_RS24090) | -
Hydrolysis of L-alanyl-L-leucine | L-alanyl-L-leucine + H2O ⇌ L-alanine + L-leucine | cytosol | 3.4.11.23 | ECP030481612_RS00655 or ECP030481612_RS23470 or ECP030481612_RS12765 or ECP030481612_RS11315 or ECP030481612_RS01085 or ECP030481612_RS04375 or ECP030481612_RS13470 or (ECP030481612_RS24090 or ECP030481612_RS04375) | -
Hydrolysis of L-alanyl-L-threonine | L-alanyl-L-threonine + H2O ⇌ L-alanine + L-threonine | cytosol | 3.4.11.23 | ECP030481612_RS00655 or ECP030481612_RS23470 or ECP030481612_RS12765 or ECP030481612_RS11315 or ECP030481612_RS01085 or ECP030481612_RS04375 or ECP030481612_RS13470 or (ECP030481612_RS24090 or ECP030481612_RS04375) | -
Hydrolysis of L-methionyl-L-alanine | H2O + L-methionyl-L-alanine ⇌ L-alanine + L-methionine | cytosol | 3.4.11.23 | ECP030481612_RS00655 or ECP030481612_RS23470 or ECP030481612_RS12765 or ECP030481612_RS11315 or ECP030481612_RS01085 or ECP030481612_RS04375 or ECP030481612_RS13470 or (ECP030481612_RS04375 or ECP030481612_RS24090) | -
Hydrolysis of Glycyl-L-methionine | Glycyl-L-methionine + H2O ⇌ Glycine + L-methionine | cytosol | 3.4.11.23 | ECP030481612_RS00655 or ECP030481612_RS23470 or ECP030481612_RS12765 or ECP030481612_RS11315 or ECP030481612_RS01085 or ECP030481612_RS04375 or ECP030481612_RS13470 or (ECP030481612_RS04375 or ECP030481612_RS24090) | -
Hydrolysis of Glycyl-L-asparagine | Glycyl-L-asparagine + H2O ⇌ L-asparagine + Glycine | cytosol | 3.4.11.23 | ECP030481612_RS00655 or ECP030481612_RS23470 or ECP030481612_RS12765 or ECP030481612_RS11315 or ECP030481612_RS01085 or ECP030481612_RS04375 or ECP030481612_RS13470 or (ECP030481612_RS24090 or ECP030481612_RS04375) | -
Hydrolysis of Glycyl-L-aspartate | Glycyl-L-aspartate + H2O ⇌ L-aspartate + Glycine | cytosol | 3.4.11.23 | ECP030481612_RS00655 or ECP030481612_RS23470 or ECP030481612_RS12765 or ECP030481612_RS11315 or ECP030481612_RS01085 or ECP030481612_RS04375 or ECP030481612_RS13470 or (ECP030481612_RS04375 or ECP030481612_RS24090) | -
Hydrolysis of Glycyl-L-glutamine | Glycyl-L-glutamine + H2O ⇌ L-glutamine + Glycine | cytosol | 3.4.11.23 | ECP030481612_RS00655 or ECP030481612_RS23470 or ECP030481612_RS12765 or ECP030481612_RS11315 or ECP030481612_RS01085 or ECP030481612_RS04375 or ECP030481612_RS13470 or (ECP030481612_RS04375 or ECP030481612_RS24090) | -
Hydrolysis of Glycyl-L-glutamate | Glycyl-L-glutamate + H2O ⇌ L-glutamate + Glycine | cytosol | 3.4.11.23 | ECP030481612_RS00655 or ECP030481612_RS23470 or ECP030481612_RS12765 or ECP030481612_RS11315 or ECP030481612_RS01085 or ECP030481612_RS04375 or ECP030481612_RS13470 or (ECP030481612_RS24090 or ECP030481612_RS04375) | -
Hydrolysis of Glycylleucine | Glycylleucine + H2O ⇌ Glycine + L-leucine | cytosol | 3.4.11.2 | ECP030481612_RS00655 or ECP030481612_RS23470 or ECP030481612_RS12765 or ECP030481612_RS11315 or ECP030481612_RS01085 or ECP030481612_RS04375 or ECP030481612_RS13470 or (ECP030481612_RS24090 or ECP030481612_RS04375) | -
Hydrolysis of Glycylphenylalanine | Glycylphenylalanine + H2O ⇌ Glycine + L-phenylalanine | cytosol | 3.4.11.2 | ECP030481612_RS00655 or ECP030481612_RS23470 or ECP030481612_RS12765 or ECP030481612_RS11315 or ECP030481612_RS01085 or ECP030481612_RS04375 or ECP030481612_RS13470 or (ECP030481612_RS04375 or ECP030481612_RS24090) | -
Hydrolysis of Prolylglycine | Glycylproline + H2O ⇌ Glycine + L-proline | cytosol | 3.4.13.18 | ECP030481612_RS00655 or ECP030481612_RS23470 or ECP030481612_RS12765 or ECP030481612_RS11315 or ECP030481612_RS01085 or ECP030481612_RS04375 or ECP030481612_RS13470 or (ECP030481612_RS24090 or ECP030481612_RS04375) | -
Hydrolysis of Glycyl-L-tyrosine | Glycyl-L-tyrosine + H2O ⇌ Glycine + L-tyrosine | cytosol | 3.4.11.23 | ECP030481612_RS00655 or ECP030481612_RS23470 or ECP030481612_RS12765 or ECP030481612_RS11315 or ECP030481612_RS01085 or ECP030481612_RS04375 or ECP030481612_RS13470 or (ECP030481612_RS04375 or ECP030481612_RS24090) | -
Gly-Cys aminopeptidase | Gly-Cys + H2O → L-cysteine + Glycine | cytosol | - | ECP030481612_RS00655 or ECP030481612_RS23470 or ECP030481612_RS12765 or ECP030481612_RS11315 or ECP030481612_RS01085 or ECP030481612_RS04375 or ECP030481612_RS13470 or (ECP030481612_RS24090 or ECP030481612_RS04375) | -